Amino sugar and nucleotide sugar metabolism - Bacillus sp. NSP9.1
KEGG pathway banp00520
Organism: Bacillus sp. NSP9.1 (Prokaryotes > Bacteria > Bacilli > Bacillus)
Genes are placed on KEGG's reference pathway by orthology. The organism may not use every step.
Only part of this genome's gene assignments is listed here.
Class: Metabolism > Glycan biosynthesis and metabolism

UDP-GlcNAc biosynthesis, prokaryotes, Fru-6P => UDP-GlcNAc (module M00909, complete in this genome)
1) D-Fructose 6-phosphate => D-Glucosamine 6-phosphate. L-Glutamine + D-Fructose 6-phosphate <=> L-Glutamate + D-Glucosamine 6-phosphate (R00768, EC 2.6.1.16). Catalysed by glutamine---fructose-6-phosphate transaminase (isomerizing): glmS (M654_022835).
2) D-Glucosamine 6-phosphate <=> alpha-D-Glucosamine 1-phosphate. Reaction R02060.
3) alpha-D-Glucosamine 1-phosphate => N-Acetyl-alpha-D-glucosamine 1-phosphate. Acetyl-CoA + alpha-D-Glucosamine 1-phosphate <=> CoA + N-Acetyl-alpha-D-glucosamine 1-phosphate (R05332, EC 2.3.1.157). Catalysed by bifunctional UDP-N-acetylglucosamine pyrophosphorylase / glucosamine-1-phosphate N-acetyltransferase: glmU (M654_000185).
4) N-Acetyl-alpha-D-glucosamine 1-phosphate => UDP-N-acetyl-alpha-D-glucosamine. UTP + N-Acetyl-alpha-D-glucosamine 1-phosphate <=> Diphosphate + UDP-N-acetyl-alpha-D-glucosamine (R00416, EC 2.7.7.23). Catalysed by bifunctional UDP-N-acetylglucosamine pyrophosphorylase / glucosamine-1-phosphate N-acetyltransferase: glmU.

Further reactions
* UDP-glucose <=> UDP-alpha-D-galactose (R00291, EC 5.1.3.2). Catalysed by UDP-glucose 4-epimerase: galE (M654_001000), galE (M654_002220).
* D-Mannose => D-Mannose 6-phosphate. Protein N(pi)-phospho-L-histidine + D-Mannose <=> Protein histidine + D-Mannose 6-phosphate (R02630, EC 2.7.1.191). Catalysed by mannose PTS system EIID component: M654_012300.

Modules complete in this genome
* UDP-GlcNAc biosynthesis, prokaryotes, Fru-6P => UDP-GlcNAc (M00909)
* UDP-MurNAc biosynthesis, Fru-6P => UDP-MurNAc (M00995)
